AGORA2 Escherichia coli P0302293 9, a genome-scale metabolic model of Escherichia coli P0302293 9: subsystems with one or two reactions

- 3-hydroxypropanoyl-CoA(4-) <=> H2O + acryloyl-CoA(4-) in the cytosol. 3-Hydroxypropionyl-CoA hydro-lyase, encoded by ECP03022939_RS11020 or ECP03022939_RS21185.
Subsystem: Carbon fixation pathways in prokaryotes

- CoA + 3-Oxoadipyl-CoA => Acetyl-CoA + Succinyl-CoA in the cytosol. 3-oxoadipyl-CoA thiolase (EC 2.3.1.174), no gene assigned.
Subsystem: Benzoate degradation

- 4-nitrophenyl phosphate(2-) + H2O => H+ + phosphate + 4-Hydroxynitrobenzene, p-Nitrophenol in the cytosol. 4-Nitrophenyl phosphate phosphohydrolase (EC 3.1.3.1, 3.1.3.2, 3.1.3.41), encoded by ECP03022939_RS01975.
- Benzamide + H2O => benzoate + Ammonium in the cytosol. Acylamide aminohydrolase (EC 3.5.1.4), encoded by ECP03022939_RS01275.
Subsystem: Aminobenzoate degradation

- 4-Aminobutanal + H2O + NAD+ => 4-Aminobutanoate + 2 H+ + NADH in the cytosol. Aminobutyraldehyde Dehydrogenase (EC 1.2.1.-, 1.2.1.19, 1.2.1.3), encoded by ECP03022939_RS07740.
- L-aspartate + H+ => beta-alanine + CO2 in the cytosol. Aspartate 1-Decarboxylase (EC 4.1.1.11, 4.1.1.15), encoded by 1116078.3.128.peg.
Subsystem: Beta-alanine metabolism

- Benzamide [extracellular space] <=> Benzamide [periplasm]. Benzamide diffusion extracellular to periplasm, no gene assigned.
Subsystem: Transport, extracellular

- H2O + Isochorismate => 2,3-Dihydro-2,3-dihydroxybenzoate + Pyruvate in the cytosol. isochorismatase (EC 3.3.2.1), encoded by ECP03022939_RS02940.
- 2,3-Dihydro-2,3-dihydroxybenzoate + NAD+ <=> 2,3-Dihydroxybenzoate + H+ + NADH in the cytosol. 2,3-dihydro-2,3-dihydroxybenzoate dehydrogenase (EC 1.3.1.28), encoded by ECP03022939_RS02945.
Subsystem: Biosynthesis of siderophore group nonribosomal peptides

- dTTP + D-Glucose 1-phosphate + H+ => dTDP-glucose(2-) + Diphosphate in the cytosol. Glucose-1-Phosphate Thymidylyltransferase (EC 2.7.7.24), encoded by ECP03022939_RS20880 or ECP03022939_RS09525 or ECP03022939_RS01880.
- dTDP-glucose(2-) => dTDP-4-dehydro-6-deoxy-alpha-D-glucose(2-) + H2O in the cytosol. DTDPglucose 4, 6-Dehydratase (EC 4.2.1.46), encoded by ECP03022939_RS20875 or ECP03022939_RS09535 or ECP03022939_RS09465.
Subsystem: Nucleotide sugar metabolism

- H2O + Lactulose => D-Fructose + D-Galactose in the cytosol. B-galactosidase (Lactulose), encoded by 1116078.3.353_12.peg.
Subsystem: Heparan sulfate degradation

- L-Glutamyl-tRNA(Glu) + H+ + NADPH => L-Glutamate 1-semialdehyde + NADP+ + tRNA (Glu) in the cytosol. glutamyl-tRNA reductase (EC 1.2.1.70), encoded by ECP03022939_RS06650.
- ATP + L-glutamate + tRNA (Glu) => AMP + L-Glutamyl-tRNA(Glu) + Diphosphate in the cytosol. Glutamyl-tRNA synthetase (EC 6.1.1.17), encoded by ECP03022939_RS11255.
Subsystem: tRNA Charging

- CO2 + H2O <=> H+ + Bicarbonate in the cytosol. Carboxylic Acid Dissociation (EC 4.2.1.1), encoded by ECP03022939_RS01780 or ECP03022939_RS00615.
Subsystem: Miscellaneous

- Isopentenyl diphosphate <=> Dimethylallyl diphosphate in the cytosol. Isopentenyl-Diphosphate D-Isomerase (EC 5.3.3.2), encoded by ECP03022939_RS14415.
Subsystem: Squalene and cholesterol synthesis

- H2O + Diphosphate => H+ + 2 phosphate in the cytosol. Inorganic Diphosphatase (EC 3.6.1.1), encoded by ECP03022939_RS23185.
Subsystem: Oxidative phosphorylation

- ATP + H2O + Selenide => AMP + phosphate + Selenophosphate in the cytosol. Selenophosphate Synthase (EC 2.7.9.3), encoded by ECP03022939_RS19190.
Subsystem: Selenoamino acid metabolism

- Naphthyl-2-methyl-succinic acid + Succinyl-CoA <=> Naphthyl-2-methyl-succinyl-CoA + Succinate in the cytosol. Acetyl-CoA:acetoacetyl-CoA transferase, alpha subunit (EC 2.8.3.8) (EC 2.8.3.-), encoded by ECP03022939_RS18820 and ECP03022939_RS18820.
Subsystem: Naphthalene degradation